JX_bin_36_pep (JianfengLiu1/Biohydrogen_GEMs_iMeta): Metabolite Repair
Organism: an organism or community that the file does not name
6 reactions and 1 gene.
The model file names no subsystems; reactions are grouped by the subsystem or pathway that their identifiers have in BiGG, VMH, KEGG or MetaCyc, so a group may be only a fragment of its pathway.

reaction | equation | compartment | EC | gene rule | PMID
NADHHR: NADH hydratase | H2O + NADH -> (R)-NADHX | cytosol | - | none (spontaneous) | -
NADHXE: NADHX epimerase | Adenosine 5'-(3-{5-[(2S)-5-carbamoyl-2-hydroxy-3,4-dihydropyridin-1-yl]-5-deoxy-?-D-ribofuranosyl} dihydrogen diphosphate) <-> (R)-NADHX | cytosol | - | JX_bin_36_GM001771 | -
NADHXD: NADHX dehydratase | ADP + Adenosine 5'-(3-{5-[(2S)-5-carbamoyl-2-hydroxy-3,4-dihydropyridin-1-yl]-5-deoxy-?-D-ribofuranosyl} dihydrogen diphosphate) -> AMP + H+ + NADH + Phosphate | cytosol | - | JX_bin_36_GM001771 | -
NADPHHR: NADPH hydratase | H2O + NADPH -> (R)-NADPHX | cytosol | - | none (spontaneous) | -
NADPHXE: NADPHX epimerase | (R)-NADPHX <-> (S)-NADPHX | cytosol | - | JX_bin_36_GM001771 | -
NADPHXD: NADPHX dehydratase | ADP + (S)-NADPHX -> AMP + H+ + NADPH + Phosphate | cytosol | - | JX_bin_36_GM001771 | -